SRR9220335.asm1 (Gibbons-Lab/2021_microbiome_course_data): Nucleotides
Organism: an organism or community that the file does not name
7 reactions and 7 genes.
The model file names no subsystems; reactions are grouped by the subsystem or pathway that their identifiers have in BiGG, VMH, KEGG or MetaCyc, so a group may be only a fragment of its pathway.

reaction | equation | compartment | EC | gene rule | PMID
ADKd: Adenylate kinase (d form) | DAMP + DATP <=> 2 DADP | cytosol | - | k141_66_19 | -
BPNT2: 3'-Phospho-5'-adenylyl sulfate 3'-phosphohydrolase | H2O + 3'-Phosphoadenylyl sulfate => Adenosine 5'-phosphosulfate + Phosphate | cytosol | 3.1.3.7 | k141_61_86 | -
CPK1: Adenylate kinase | CMP + CTP <=> 2 CDP | cytosol | - | k141_66_19 | -
CYTK2_1: Adenylate kinase | CTP + DCMP <=> CDP + DCDP | cytosol | - | k141_66_19 | -
NDP8: Nucleoside-diphosphatase (dUDP) | DUDP + H2O => DUMP + H+ + Phosphate | cytosol | 3.6.1.23 | k141_104_108 | -
NDPK10: Nucleoside-diphosphate kinase (ATP dIDP) | ATP + DIDP; 2'-deoxyinosine-5'-diphosphate(3-) <=> ADP + DITP(4-) | cytosol | 2.7.4.6 | k141_316_15 | -
SADT: Sulfate adenylyltransferase | ATP + H+ + Sulfate => Adenosine 5'-phosphosulfate + Diphosphate | cytosol | 2.7.7.4 | k141_119_35 or (k141_119_36 and k141_119_37) | -